# Propanoate metabolism - Serratia plymuthica 4Rx13
KEGG pathway srl00640
Organism: Serratia plymuthica 4Rx13 (Prokaryotes > Bacteria > Enterobacteria > Serratia)
Projected from a reference pathway through KEGG orthologs, so not all of it need apply to this organism.
Class: Metabolism > Carbohydrate metabolism

Reactions:
Propenoyl-CoA <=> 3-Hydroxypropionyl-CoA. 3-Hydroxypropionyl-CoA <=> Propenoyl-CoA + H2O (R03045, EC 4.2.1.17). Catalysed by enoyl-CoA hydratase: paaF (SOD_c28800); 3-hydroxyacyl-CoA dehydrogenase / enoyl-CoA hydratase / 3-hydroxybutyryl-CoA epimerase: fadJ (SOD_c32920); 3-hydroxyacyl-CoA dehydrogenase / enoyl-CoA hydratase / 3-hydroxybutyryl-CoA epimerase / enoyl-CoA isomerase: fadB (SOD_c02120).
3-Oxopropanoate => Acetyl-CoA. 3-Oxopropanoate + CoA + NAD+ <=> Acetyl-CoA + CO2 + NADH + H+ (R00705, EC 1.2.1.18, 1.2.1.27). Catalysed by malonate-semialdehyde dehydrogenase (acetylating) / methylmalonate-semialdehyde dehydrogenase: mmsA (SOD_c04770), iolA2 (SOD_c44610).
3-Oxopropanoate => Acetyl-CoA. 3-Oxopropanoate + CoA + NADP+ <=> Acetyl-CoA + CO2 + NADPH + H+ (R00706, EC 1.2.1.18). Catalysed by malonate-semialdehyde dehydrogenase (acetylating) / methylmalonate-semialdehyde dehydrogenase: mmsA, iolA2.
(S)-Methylmalonyl-CoA <=> (R)-Methylmalonyl-CoA. (R)-Methylmalonyl-CoA <=> (S)-Methylmalonyl-CoA (R02765, EC 5.1.99.1). Catalysed by methylmalonyl-CoA/ethylmalonyl-CoA epimerase: SOD_c23950.
(Z)-But-2-ene-1,2,3-tricarboxylate <=> (2S,3R)-3-Hydroxybutane-1,2,3-tricarboxylate. (2S,3R)-3-Hydroxybutane-1,2,3-tricarboxylate <=> (Z)-But-2-ene-1,2,3-tricarboxylate + H2O (R04425, EC 4.2.1.99). Catalysed by aconitate hydratase 2 / 2-methylisocitrate dehydratase: acnB (SOD_c39570); aconitate hydratase A / 2-methylisocitrate dehydratase: acnA (SOD_c25050).
(2S,3R)-3-Hydroxybutane-1,2,3-tricarboxylate <=> Succinate. (2S,3R)-3-Hydroxybutane-1,2,3-tricarboxylate <=> Pyruvate + Succinate (R00409, EC 4.1.3.30). Catalysed by isocitrate/methylisocitrate lyase: aceA (SOD_c43060).
Propanoyl-CoA <=> Propionyladenylate. Propionyladenylate + CoA <=> AMP + Propanoyl-CoA (R00926, EC 6.2.1.1). Catalysed by acetyl-CoA synthetase: acs (SOD_c02630).
Propionyladenylate <=> Propanoate. ATP + Propanoate <=> Diphosphate + Propionyladenylate (R01354, EC 6.2.1.1). Catalysed by acetyl-CoA synthetase: acs.
Propanoyl phosphate <=> Propanoyl-CoA. Propanoyl-CoA + Orthophosphate <=> Propanoyl phosphate + CoA (R00921, EC 2.3.1.8). Catalysed by phosphate acetyltransferase: pta (SOD_c32330).
2-Oxobutanoate <=> Propanoyl-CoA. 2-Oxobutanoate + CoA <=> Propanoyl-CoA + Formate (R06987, EC 2.3.1.54). Catalysed by formate C-acetyltransferase: pflB (SOD_c15670).
Enzyme N6-(dihydrolipoyl)lysine => Enzyme N6-(lipoyl)lysine. Enzyme N6-(dihydrolipoyl)lysine + NAD+ <=> Enzyme N6-(lipoyl)lysine + NADH + H+ (R07618, EC 1.8.1.4). Catalysed by dihydrolipoyl dehydrogenase: lpd1 (SOD_c30780), lpdA (SOD_c39580), lpd (SOD_c45860).
Propanoate <=> Propanoyl phosphate. ATP + Propanoate <=> ADP + Propanoyl phosphate (R01353, EC 2.7.2.1). Catalysed by acetate kinase: ackA (SOD_c32320).
Propenoyl-CoA => Propanoyl-CoA. Propanoyl-CoA + NADP+ <=> Propenoyl-CoA + NADPH + H+ (R00919, EC 1.3.1.-). Catalysed by acrylyl-CoA reductase (NADPH): acuI (SOD_c42160).
3-Oxopropanoate <=> beta-Alanine. L-Alanine + 3-Oxopropanoate <=> Pyruvate + beta-Alanine (R00907, EC 2.6.1.18). Catalysed by beta-alanine--pyruvate transaminase: SOD_c04780.
beta-Alanine <=> 3-Oxopropanoate. beta-Alanine + 2-Oxoglutarate <=> 3-Oxopropanoate + L-Glutamate (R00908, EC 2.6.1.19). Catalysed by 4-aminobutyrate aminotransferase: puuE (SOD_c41140).
Acetyl-CoA => Malonyl-CoA. ATP + Acetyl-CoA + HCO3- <=> ADP + Orthophosphate + Malonyl-CoA (R00742, EC 6.4.1.2). Catalysed by acetyl-CoA carboxylase, biotin carboxylase subunit: accC (SOD_c42210); acetyl-CoA carboxylase carboxyl transferase subunit alpha: accA (SOD_c37390); acetyl-CoA carboxylase carboxyl transferase subunit beta: accD (SOD_c32480); acetyl-CoA carboxylase biotin carboxyl carrier protein: accB (SOD_c42200).
(S)-Methylmalonate semialdehyde => Propanoyl-CoA. (S)-Methylmalonate semialdehyde + CoA + NAD+ <=> Propanoyl-CoA + CO2 + NADH + H+ (R00935, EC 1.2.1.27). Catalysed by malonate-semialdehyde dehydrogenase (acetylating) / methylmalonate-semialdehyde dehydrogenase: mmsA, iolA2.
Succinate <=> Succinyl-CoA. ATP + Succinate + CoA <=> ADP + Orthophosphate + Succinyl-CoA (R00405, EC 6.2.1.5). Catalysed by succinyl-CoA synthetase alpha subunit: sucD (SOD_c11400); succinyl-CoA synthetase beta subunit: sucC (SOD_c11390).
Glycerone phosphate => Methylglyoxal. Glycerone phosphate <=> Methylglyoxal + Orthophosphate (R01016, EC 4.2.3.3). Catalysed by methylglyoxal synthase: mgsA (SOD_c16240).
Methylglyoxal => Hydroxyacetone. Methylglyoxal + NADPH + H+ <=> Hydroxyacetone + NADP+ (R02528, EC 1.1.1.-). Catalysed by NADP-dependent alcohol dehydrogenase: yqhD (SOD_c40620).
Hydroxyacetone => Propane-1,2-diol. Propane-1,2-diol + NAD+ <=> Hydroxyacetone + NADH + H+ (R10717, EC 1.1.1.6). Catalysed by glycerol dehydrogenase: dhaD (SOD_c40870).
(S)-Lactaldehyde <=> Methylglyoxal. (S)-Lactaldehyde + NAD+ <=> Methylglyoxal + NADH + H+ (R10715, EC 1.1.1.6). Catalysed by glycerol dehydrogenase: dhaD.
